Tyrosine metabolism in Streptococcus mitis 13 39
Subsystem of AGORA2 Streptococcus mitis 13 39, a genome-scale metabolic model of Streptococcus mitis 13 39, version 2.01. It holds 6 reactions and 16 genes.

- 3,4-Dihydroxymandelaldehyde + H+ + NADH ⇌ 3,4-Dihydroxyphenylethyleneglycol + NAD+ in the cytosol. 3, 4-Dihydroxyphenylethyleneglycol:NAD+ Oxidoreductase (EC 1.1.1.1), encoded by D065_RS20040 or D065_RS14580 or WP_004262493.1.
- NAD+ + Prephenate → 3-(4-hydroxyphenyl)pyruvate + CO2 + NADH in the cytosol. prephenate dehydrogenase (EC 1.3.1.12), encoded by 1239793.3.195_15.peg.
- 2 3-(4-hydroxyphenyl)pyruvate + O2 → 2 4-hydroxyphenylacetate + 2 CO2 in the cytosol. 4-Hydroxyphenylpyruvate:oxygen oxidoreductase (decarboxylating), encoded by D065_RS17240 or WP_004261620.1.
- 2-Oxoglutarate + L-tyrosine ⇌ 3-(4-hydroxyphenyl)pyruvate + L-glutamate in the cytosol. Tyrosine Transaminase (EC 2.6.1.1, 2.6.1.5, 2.6.1.57, 2.6.1.9), encoded by 1239793.3.1120_21.peg or 1239793.3.1885_18.peg or 1239793.3.1898_21.peg.
- NADP+ + Prephenate → 3-(4-hydroxyphenyl)pyruvate + CO2 + NADPH in the cytosol. PrephenateNADP+ oxidoreductase(decarboxylating) (EC 1.3.1.13), encoded by D065_RS13545 or WP_004259777.1.
- ATP + H+ + Protein tyrosine ⇌ Protein Tyrosine Phosphate + ADP in the cytosol. ATP:[protein]-L-tyrosine O-phosphotransferase (receptor-type), encoded by WP_004269722.1 or WP_004261868.1 or WP_004261048.1 or WP_004263663.1 or D065_RS22065.